One subsystem of myb71 (jotech/gapseq), a genome-scale metabolic model of an organism or community that the file does not name: 60 reactions and 24 genes.

1. 2,5-dioxopentanoate:NADP+ 5-oxidoreductase, EC 1.2.1.3
   H2O + NADP + 2,5-Dioxopentanoate ⇌ 2 H+ + NADPH + 2-Oxoglutarate  (cytosol)
   Genes: MYb71_1_2085 or MYb71_1_209 or MYb71_1_2136 or MYb71_1_215 or MYb71_1_2166 or MYb71_1_2357 or MYb71_1_2579 or MYb71_1_410 or MYb71_1_601 or MYb71_1_948 or MYb71_2_1016 or MYb71_2_1409 or MYb71_2_1903 or MYb71_2_2012 or MYb71_2_2113 or MYb71_2_260 or MYb71_2_451 or MYb71_2_757 or MYb71_2_917
   KEGG R00264; MetaNetX MNXR106443

2. Acetaldehyde:NAD+ oxidoreductase, EC 1.2.1.3
   H2O + NAD + Acetaldehyde → 2 H+ + NADH + Acetate  (cytosol)
   Genes: MYb71_1_2085 or MYb71_1_209 or MYb71_1_2136 or MYb71_1_215 or MYb71_1_2166 or MYb71_1_2357 or MYb71_1_2579 or MYb71_1_410 or MYb71_1_601 or MYb71_1_948 or MYb71_2_1016 or MYb71_2_1409 or MYb71_2_1903 or MYb71_2_2012 or MYb71_2_2113 or MYb71_2_260 or MYb71_2_451 or MYb71_2_757 or MYb71_2_917
   KEGG R00710; MetaNetX MNXR95749

3. 3-aminopropanal:NAD+ oxidoreductase, EC 1.2.1.3
   2 H+ + NADH + beta-Alanine ⇌ H2O + NAD + 3-Aminopropanal  (cytosol)
   Genes: MYb71_1_2085 or MYb71_1_209 or MYb71_1_2136 or MYb71_1_215 or MYb71_1_2166 or MYb71_1_2357 or MYb71_1_2579 or MYb71_1_410 or MYb71_1_601 or MYb71_1_948 or MYb71_2_1016 or MYb71_2_1409 or MYb71_2_1903 or MYb71_2_2012 or MYb71_2_2113 or MYb71_2_260 or MYb71_2_451 or MYb71_2_757 or MYb71_2_917
   KEGG R00904; MetaNetX MNXR95748

4. Butanoate:CoA ligase (AMP-forming), EC 6.2.1.2, 6.2.1.3
   ATP + CoA + Butyrate → PPi + H+ + AMP + Butyryl-CoA  (cytosol)
   Genes: MYb71_1_309 or MYb71_1_622 or MYb71_2_1248
   KEGG R01176; MetaNetX MNXR106852

5. Palmitate:CoA ligase (AMP-forming), EC 6.2.1.2, 6.2.1.3
   ATP + CoA + Palmitate → PPi + H+ + AMP + Palmitoyl-CoA  (cytosol)
   Genes: MYb71_1_309 or MYb71_1_622 or MYb71_2_1248
   KEGG R01280; MetaNetX MNXR99153

6. D-Glyceraldehyde:NAD+ oxidoreductase, EC 1.2.1.3
   H2O + NAD + D-Glyceraldehyde → 2 H+ + NADH + Glycerate  (cytosol)
   Genes: MYb71_1_2085 or MYb71_1_209 or MYb71_1_2136 or MYb71_1_215 or MYb71_1_2166 or MYb71_1_2357 or MYb71_1_2579 or MYb71_1_410 or MYb71_1_601 or MYb71_1_948 or MYb71_2_1016 or MYb71_2_1409 or MYb71_2_1903 or MYb71_2_2012 or MYb71_2_2113 or MYb71_2_260 or MYb71_2_451 or MYb71_2_757 or MYb71_2_917
   KEGG R01752; MetaNetX MNXR100310

7. 4-Aminobutyraldehyde:NAD+ oxidoreductase, EC 1.2.1.3
   H2O + NADP + 4-Aminobutanal → 2 H+ + NADPH + GABA  (cytosol)
   Genes: MYb71_1_2085 or MYb71_1_209 or MYb71_1_2136 or MYb71_1_215 or MYb71_1_2166 or MYb71_1_2357 or MYb71_1_2579 or MYb71_1_410 or MYb71_1_601 or MYb71_1_948 or MYb71_2_1016 or MYb71_2_1409 or MYb71_2_1903 or MYb71_2_2012 or MYb71_2_2113 or MYb71_2_260 or MYb71_2_451 or MYb71_2_757 or MYb71_2_917
   KEGG R01986; MetaNetX MNXR94991

8. 4-aminobutanal:NAD+ 1-oxidoreductase, EC 1.2.1.3
   H2O + NAD + 4-Aminobutanal → 2 H+ + NADH + GABA  (cytosol)
   Genes: MYb71_1_2085 or MYb71_1_209 or MYb71_1_2136 or MYb71_1_215 or MYb71_1_2166 or MYb71_1_2357 or MYb71_1_2579 or MYb71_1_410 or MYb71_1_601 or MYb71_1_948 or MYb71_2_1016 or MYb71_2_1409 or MYb71_2_1903 or MYb71_2_2012 or MYb71_2_2113 or MYb71_2_260 or MYb71_2_451 or MYb71_2_757 or MYb71_2_917
   KEGG R02549; MetaNetX MNXR95191

9. Indole-3-acetaldehyde:NAD+ oxidoreductase, EC 1.2.1.3
   H2O + NAD + Indoleacetaldehyde ⇌ 2 H+ + NADH + Indoleacetate  (cytosol)
   Genes: MYb71_1_2085 or MYb71_1_209 or MYb71_1_2136 or MYb71_1_215 or MYb71_1_2166 or MYb71_1_2357 or MYb71_1_2579 or MYb71_1_410 or MYb71_1_601 or MYb71_1_948 or MYb71_2_1016 or MYb71_2_1409 or MYb71_2_1903 or MYb71_2_2012 or MYb71_2_2113 or MYb71_2_260 or MYb71_2_451 or MYb71_2_757 or MYb71_2_917
   KEGG R02678; MetaNetX MNXR95744

10. 2-Propyn-1-al:NAD+ oxidoreductase, EC 1.2.1.3
   H2O + NAD + 2-Propyn-1-al ⇌ 2 H+ + NADH + Propynoate  (cytosol)
   Genes: MYb71_1_2085 or MYb71_1_209 or MYb71_1_2136 or MYb71_1_215 or MYb71_1_2166 or MYb71_1_2357 or MYb71_1_2579 or MYb71_1_410 or MYb71_1_601 or MYb71_1_948 or MYb71_2_1016 or MYb71_2_1409 or MYb71_2_1903 or MYb71_2_2012 or MYb71_2_2113 or MYb71_2_260 or MYb71_2_451 or MYb71_2_757 or MYb71_2_917
   KEGG R02940; MetaNetX MNXR107839

11. D-Glucuronolactone:NAD+ oxidoreductase, EC 1.2.1.3
   2 H2O + NAD + Glucurone → 3 H+ + NADH + D-Glucarate  (cytosol)
   Genes: MYb71_1_2085 or MYb71_1_209 or MYb71_1_2136 or MYb71_1_215 or MYb71_1_2166 or MYb71_1_2357 or MYb71_1_2579 or MYb71_1_410 or MYb71_1_601 or MYb71_1_948 or MYb71_2_1016 or MYb71_2_1409 or MYb71_2_1903 or MYb71_2_2012 or MYb71_2_2113 or MYb71_2_260 or MYb71_2_451 or MYb71_2_757 or MYb71_2_917
   KEGG R02957; MetaNetX MNXR95753

12. 4-Trimethylammoniobutanal:NAD+ 1-oxidoreductase, EC 1.2.1.3
   H2O + NAD + 4-Trimethylammoniobutanal ⇌ 2 H+ + NADH + gamma-butyrobetaine  (cytosol)
   Genes: MYb71_1_2085 or MYb71_1_209 or MYb71_1_2136 or MYb71_1_215 or MYb71_1_2166 or MYb71_1_2357 or MYb71_1_2579 or MYb71_1_410 or MYb71_1_601 or MYb71_1_948 or MYb71_2_1016 or MYb71_2_1409 or MYb71_2_1903 or MYb71_2_2012 or MYb71_2_2113 or MYb71_2_260 or MYb71_2_451 or MYb71_2_757 or MYb71_2_917
   KEGG R03283; MetaNetX MNXR108074

13. 3,4-Dihydroxyphenylacetaldehyde:NAD+ oxidoreductase, EC 1.2.1.3
   H2O + NAD + Protocatechuatealdehyde ⇌ 2 H+ + NADH + Homoprotocatechuate  (cytosol)
   Genes: MYb71_1_2085 or MYb71_1_209 or MYb71_1_2136 or MYb71_1_215 or MYb71_1_2166 or MYb71_1_2357 or MYb71_1_2579 or MYb71_1_410 or MYb71_1_601 or MYb71_1_948 or MYb71_2_1016 or MYb71_2_1409 or MYb71_2_1903 or MYb71_2_2012 or MYb71_2_2113 or MYb71_2_260 or MYb71_2_451 or MYb71_2_757 or MYb71_2_917
   KEGG R03300; MetaNetX MNXR94831

14. (S)-Methylmalonate semialdehyde:NAD+ oxidoreductase, EC 1.2.1.3
   H2O + NAD + 3-Oxo-2-methylpropanoate ⇌ 2 H+ + NADH + Methylmalonate  (cytosol)
   Genes: MYb71_1_2085 or MYb71_1_209 or MYb71_1_2136 or MYb71_1_215 or MYb71_1_2166 or MYb71_1_2357 or MYb71_1_2579 or MYb71_1_410 or MYb71_1_601 or MYb71_1_948 or MYb71_2_1016 or MYb71_2_1409 or MYb71_2_1903 or MYb71_2_2012 or MYb71_2_2113 or MYb71_2_260 or MYb71_2_451 or MYb71_2_757 or MYb71_2_917

15. Imidazole acetaldehyde:NAD+ oxidoreductase, EC 1.2.1.3
   H2O + NAD + Imidazole acetaldehyde ⇌ 2 H+ + NADH + 4-Imidazoleacetate  (cytosol)
   Genes: MYb71_1_2085 or MYb71_1_209 or MYb71_1_2136 or MYb71_1_215 or MYb71_1_2166 or MYb71_1_2357 or MYb71_1_2579 or MYb71_1_410 or MYb71_1_601 or MYb71_1_948 or MYb71_2_1016 or MYb71_2_1409 or MYb71_2_1903 or MYb71_2_2012 or MYb71_2_2113 or MYb71_2_260 or MYb71_2_451 or MYb71_2_757 or MYb71_2_917
   KEGG R04065; MetaNetX MNXR95745

16. 3alpha,7alpha-Dihydroxy-5beta-cholestan-26-al:NAD+ oxidoreductase, EC 1.2.1.3
   H2O + NAD + 3alpha,7alpha-Dihydroxy-5beta-cholestan-26-al ⇌ 2 H+ + NADH + 3alpha,7alpha-Dihydroxy-5beta-cholestanate  (cytosol)
   Genes: MYb71_1_2085 or MYb71_1_209 or MYb71_1_2136 or MYb71_1_215 or MYb71_1_2166 or MYb71_1_2357 or MYb71_1_2579 or MYb71_1_410 or MYb71_1_601 or MYb71_1_948 or MYb71_2_1016 or MYb71_2_1409 or MYb71_2_1903 or MYb71_2_2012 or MYb71_2_2113 or MYb71_2_260 or MYb71_2_451 or MYb71_2_757 or MYb71_2_917
   KEGG R04506; MetaNetX MNXR108934

17. 3,4-Dihydroxymandelaldehyde:NAD+ oxidoreductase, EC 1.2.1.3
   H2O + NAD + 3,4-Dihydroxymandelaldehyde ⇌ 2 H+ + NADH + Dihydroxymandelic acid  (cytosol)
   Genes: MYb71_1_2085 or MYb71_1_209 or MYb71_1_2136 or MYb71_1_215 or MYb71_1_2166 or MYb71_1_2357 or MYb71_1_2579 or MYb71_1_410 or MYb71_1_601 or MYb71_1_948 or MYb71_2_1016 or MYb71_2_1409 or MYb71_2_1903 or MYb71_2_2012 or MYb71_2_2113 or MYb71_2_260 or MYb71_2_451 or MYb71_2_757 or MYb71_2_917
   KEGG R04882; MetaNetX MNXR109188

18. 3-Methoxy-4-hydroxyphenylglycolaldehyde:NAD+ oxidoreductase, EC 1.2.1.3
   H2O + NAD + 3-Methoxy-4-hydroxyphenylglycolaldehyde ⇌ 2 H+ + NADH + Vanillylmandelic acid  (cytosol)
   Genes: MYb71_1_2085 or MYb71_1_209 or MYb71_1_2136 or MYb71_1_215 or MYb71_1_2166 or MYb71_1_2357 or MYb71_1_2579 or MYb71_1_410 or MYb71_1_601 or MYb71_1_948 or MYb71_2_1016 or MYb71_2_1409 or MYb71_2_1903 or MYb71_2_2012 or MYb71_2_2113 or MYb71_2_260 or MYb71_2_451 or MYb71_2_757 or MYb71_2_917
   KEGG R04891; MetaNetX MNXR109196

19. 5-Hydroxyindoleacetaldehyde:NAD+ oxidoreductase, EC 1.2.1.3
   H2O + NAD + 5-Hydroxyindoleacetaldehyde ⇌ 2 H+ + NADH + 5-Hydroxyindoleacetate  (cytosol)
   Genes: MYb71_1_2085 or MYb71_1_209 or MYb71_1_2136 or MYb71_1_215 or MYb71_1_2166 or MYb71_1_2357 or MYb71_1_2579 or MYb71_1_410 or MYb71_1_601 or MYb71_1_948 or MYb71_2_1016 or MYb71_2_1409 or MYb71_2_1903 or MYb71_2_2012 or MYb71_2_2113 or MYb71_2_260 or MYb71_2_451 or MYb71_2_757 or MYb71_2_917
   KEGG R04903; MetaNetX MNXR109205

20. N4-Acetylaminobutanal:NAD+ oxidoreductase, EC 1.2.1.3
   H2O + NAD + N4-Acetylaminobutanal ⇌ 2 H+ + NADH + 4-Acetamidobutanoate  (cytosol)
   Genes: MYb71_1_2085 or MYb71_1_209 or MYb71_1_2136 or MYb71_1_215 or MYb71_1_2166 or MYb71_1_2357 or MYb71_1_2579 or MYb71_1_410 or MYb71_1_601 or MYb71_1_948 or MYb71_2_1016 or MYb71_2_1409 or MYb71_2_1903 or MYb71_2_2012 or MYb71_2_2113 or MYb71_2_260 or MYb71_2_451 or MYb71_2_757 or MYb71_2_917
   KEGG R05050; MetaNetX MNXR101805

21. Chloroacetaldehyde:NAD+ oxidoreductase, EC 1.2.1.3
   H2O + NAD + 2-Chloroethanal ⇌ 2 H+ + NADH + Chloroacetic acid  (cytosol)
   Genes: MYb71_1_209 or MYb71_1_2136 or MYb71_1_215 or MYb71_1_2166 or MYb71_1_2357 or MYb71_1_2579 or MYb71_1_410 or MYb71_1_601 or MYb71_1_948 or MYb71_2_1016 or MYb71_2_1409 or MYb71_2_1903 or MYb71_2_2113 or MYb71_2_260 or MYb71_2_451 or MYb71_2_757 or MYb71_2_917
   KEGG R05286; MetaNetX MNXR109457

22. Aldehyde:NAD+ oxidoreductase, EC 1.2.1.3
   H2O + NAD + Perillaldehyde ⇌ 2 H+ + NADH + Perillic acid  (cytosol)
   Genes: MYb71_1_2085 or MYb71_1_209 or MYb71_1_2136 or MYb71_1_215 or MYb71_1_2166 or MYb71_1_2357 or MYb71_1_2579 or MYb71_1_410 or MYb71_1_601 or MYb71_1_948 or MYb71_2_1016 or MYb71_2_1409 or MYb71_2_1903 or MYb71_2_2012 or MYb71_2_2113 or MYb71_2_260 or MYb71_2_451 or MYb71_2_757 or MYb71_2_917
   KEGG R06366; MetaNetX MNXR110183

23. Arachidonic acid:oxygen 1-oxidoreductase, EC 1.14.15.3
   H+ + O2 + NADPH + Arachidonate → H2O + NADP + 20-HETE  (cytosol)
   Genes: MYb71_2_931
   KEGG R07041; MetaNetX MNXR110751

24. FACOAL140(ISO), EC 6.2.1.2, 6.2.1.3
   ATP + CoA + fa1 → PPi + AMP + fa1coa  (cytosol)
   Genes: MYb71_1_309 or MYb71_1_622 or MYb71_2_1248

25. FACOAL150(anteiso), EC 6.2.1.2, 6.2.1.3
   ATP + CoA + fa4 → PPi + AMP + fa4coa  (cytosol)
   Genes: MYb71_1_309 or MYb71_1_622 or MYb71_2_1248

26. FACOAL150(ISO), EC 6.2.1.2, 6.2.1.3
   ATP + CoA + fa3 → PPi + AMP + fa3coa  (cytosol)
   Genes: MYb71_1_309 or MYb71_1_622 or MYb71_2_1248

27. FACOAL160(ISO), EC 6.2.1.2, 6.2.1.3
   ATP + CoA + fa6 → PPi + AMP + fa6coa  (cytosol)
   Genes: MYb71_1_309 or MYb71_1_622 or MYb71_2_1248

28. FACOAL170(anteiso), EC 6.2.1.2, 6.2.1.3
   ATP + CoA + fa12 → PPi + AMP + fa12coa  (cytosol)
   Genes: MYb71_1_309 or MYb71_1_622 or MYb71_2_1248

29. FACOAL170(ISO), EC 6.2.1.2, 6.2.1.3
   ATP + CoA + fa11 → PPi + AMP + fa11coa  (cytosol)
   Genes: MYb71_1_309 or MYb71_1_622 or MYb71_2_1248

30. acyl-coenzyme A ligase, EC 6.2.1.2, 6.2.1.3
   ATP + CoA + Myristic acid → PPi + H+ + AMP + Myristoyl-CoA  (cytosol)
   Genes: MYb71_1_309 or MYb71_1_622 or MYb71_2_1248

31. Rubredoxin:NAD+ oxidoreductase, EC 1.18.1.3
   H+ + NAD + 2 Reduced rubredoxin ⇌ NADH + 2 Oxidized rubredoxin  (cytosol)
   Genes: MYb71_2_326 or MYb71_2_931

32. Octane,reduced-rubredoxin:oxygen 1-oxidoreductase, EC 1.14.15.3
   2 H+ + O2 + 2 Reduced rubredoxin + Octane → H2O + 2 Oxidized rubredoxin + 1-Octanol  (cytosol)
   Genes: MYb71_2_931

33. fatty-acid-CoA ligase (decanoate transport via vectoral Co-A coupling), EC 6.2.1.2, 6.2.1.3
   ATP [cytosol] + CoA [cytosol] + H+ [extracellular space] + Decanoate [extracellular space] → PPi [cytosol] + 2 H+ [cytosol] + AMP [cytosol] + Decanoyl-CoA [cytosol]
   Genes: MYb71_1_309 or MYb71_1_622 or MYb71_2_1248

34. fatty-acid-CoA ligase (dodecanoate transport via vectoral Co-A coupling), EC 6.2.1.2, 6.2.1.3
   ATP [cytosol] + CoA [cytosol] + H+ [extracellular space] + ddca [extracellular space] → PPi [cytosol] + 2 H+ [cytosol] + AMP [cytosol] + Lauroyl-CoA [cytosol]
   Genes: MYb71_1_309 or MYb71_1_622 or MYb71_2_1248

35. fatty-acid-CoA ligase (tetradecanoate transport via vectoral Co-A coupling), EC 6.2.1.2, 6.2.1.3
   ATP [cytosol] + CoA [cytosol] + H+ [extracellular space] + Myristic acid [extracellular space] → PPi [cytosol] + 2 H+ [cytosol] + AMP [cytosol] + Myristoyl-CoA [cytosol]
   Genes: MYb71_1_309 or MYb71_1_622 or MYb71_2_1248

36. fatty-acid-CoA ligase (tetradecenoate transport via vectoral Co-A coupling), EC 6.2.1.2, 6.2.1.3
   ATP [cytosol] + CoA [cytosol] + H+ [extracellular space] + tetradecenoate [extracellular space] → PPi [cytosol] + H+ [cytosol] + AMP [cytosol] + Tetradecenoyl-CoA [cytosol]
   Genes: MYb71_1_309 or MYb71_1_622 or MYb71_2_1248

37. fatty-acid-CoA ligase (hexadecanoate transport via vectoral Co-A coupling), EC 6.2.1.2, 6.2.1.3
   ATP [cytosol] + CoA [cytosol] + H+ [extracellular space] + Palmitate [extracellular space] → PPi [cytosol] + 2 H+ [cytosol] + AMP [cytosol] + Palmitoyl-CoA [cytosol]
   Genes: MYb71_1_309 or MYb71_1_622 or MYb71_2_1248

38. fatty-acid-CoA ligase (hexadecenoate transport via vectoral Co-A coupling), EC 6.2.1.2, 6.2.1.3
   ATP [cytosol] + CoA [cytosol] + H+ [extracellular space] + hexadecenoate [extracellular space] → PPi [cytosol] + H+ [cytosol] + AMP [cytosol] + Hexadecenoyl-CoA [cytosol]
   Genes: MYb71_1_309 or MYb71_1_622 or MYb71_2_1248

39. fatty-acid-CoA ligase (octadecanoate transport via vectoral Co-A coupling), EC 6.2.1.2, 6.2.1.3
   ATP [cytosol] + CoA [cytosol] + H+ [extracellular space] + ocdca [extracellular space] → PPi [cytosol] + 2 H+ [cytosol] + AMP [cytosol] + strcoa [cytosol]
   Genes: MYb71_1_309 or MYb71_1_622 or MYb71_2_1248

40. fatty-acid-CoA ligase (octadecenoate transport via vectoral Co-A coupling), EC 6.2.1.2, 6.2.1.3
   ATP [cytosol] + CoA [cytosol] + H+ [extracellular space] + octadecenoate [extracellular space] → PPi [cytosol] + H+ [cytosol] + AMP [cytosol] + Octadecenoyl-CoA [cytosol]
   Genes: MYb71_1_309 or MYb71_1_622 or MYb71_2_1248

41. fatty-acid-CoA ligase (hexanoate transport via vectoral Co-A coupling), EC 6.2.1.2, 6.2.1.3
   ATP [cytosol] + CoA [cytosol] + H+ [extracellular space] + Hexanoate [extracellular space] → PPi [cytosol] + 2 H+ [cytosol] + AMP [cytosol] + Hexanoyl-CoA [cytosol]
   Genes: MYb71_1_309 or MYb71_1_622 or MYb71_2_1248

42. fatty-acid-CoA ligase (octanoate transport via vectoral Co-A coupling), EC 6.2.1.2, 6.2.1.3
   ATP [cytosol] + CoA [cytosol] + H+ [extracellular space] + octanoate [extracellular space] → PPi [cytosol] + 2 H+ [cytosol] + AMP [cytosol] + Octanoyl-CoA [cytosol]
   Genes: MYb71_1_309 or MYb71_1_622 or MYb71_2_1248

43. fatty-acid--CoA ligase (octadecynoate), EC 6.2.1.2, 6.2.1.3
   ATP + CoA + octadecynoate → PPi + AMP + Octadecynoyl-CoA  (cytosol)
   Genes: MYb71_1_309 or MYb71_1_622 or MYb71_2_1248

44. acyl-coenzyme A ligase, EC 6.2.1.2, 6.2.1.3
   ATP + CoA + ocdca → PPi + H+ + AMP + strcoa  (cytosol)
   Genes: MYb71_1_309 or MYb71_1_622 or MYb71_2_1248
   MetaNetX MNXR99164

45. acyl-coenzyme A ligase, EC 6.2.1.2, 6.2.1.3
   ATP + CoA + ddca → PPi + H+ + AMP + Lauroyl-CoA  (cytosol)
   Genes: MYb71_1_309 or MYb71_1_622 or MYb71_2_1248
   MetaNetX MNXR120051

46. fatty-acid--CoA ligase (decanoate), peroxisomal, EC 6.2.1.2, 6.2.1.3
   ATP + CoA + Decanoate → PPi + H+ + AMP + Decanoyl-CoA  (cytosol)
   Genes: MYb71_1_309 or MYb71_1_622 or MYb71_2_1248
   MetaNetX MNXR118203

47. 1-octanal dehydrogenase (NAD+), EC 1.2.1.3
   H2O + NAD + octanal ⇌ 2 H+ + NADH + octanoate  (cytosol)
   Genes: MYb71_1_2085 or MYb71_1_209 or MYb71_1_2136 or MYb71_1_215 or MYb71_1_2166 or MYb71_1_2357 or MYb71_1_2579 or MYb71_1_410 or MYb71_1_601 or MYb71_1_948 or MYb71_2_1016 or MYb71_2_1409 or MYb71_2_1903 or MYb71_2_2012 or MYb71_2_2113 or MYb71_2_260 or MYb71_2_451 or MYb71_2_757 or MYb71_2_917
   MetaNetX MNXR95760

48. octanoyl-CoA ligase, EC 6.2.1.2, 6.2.1.3
   ATP + CoA + octanoate → PPi + H+ + AMP + Octanoyl-CoA  (cytosol)
   Genes: MYb71_1_309 or MYb71_1_622 or MYb71_2_1248
   MetaNetX MNXR99205

49. fatty aldehyde dehydrogenase, EC 1.2.1.3
   H2O + NAD + 1-Octanal ⇌ 2 H+ + NADH + octanoate  (cytosol)
   Genes: MYb71_1_2085 or MYb71_1_209 or MYb71_1_2136 or MYb71_1_215 or MYb71_1_2166 or MYb71_1_2357 or MYb71_1_2579 or MYb71_1_410 or MYb71_1_601 or MYb71_1_948 or MYb71_2_1016 or MYb71_2_1409 or MYb71_2_1903 or MYb71_2_2012 or MYb71_2_2113 or MYb71_2_260 or MYb71_2_451 or MYb71_2_757 or MYb71_2_917

50. fatty-acid--CoA ligase (Iso-C16:1), EC 6.2.1.2, 6.2.1.3
   ATP + CoA + Fatty acid (Iso-C16:1) ⇌ PPi + H+ + AMP + Iso-C16:1 CoA  (cytosol)
   Genes: MYb71_1_309 or MYb71_1_622 or MYb71_2_1248

51. fatty-acid--CoA ligase (anteiso-C17:1), EC 6.2.1.2, 6.2.1.3
   ATP + CoA + Fatty acid (Anteiso-C17:1) ⇌ PPi + H+ + AMP + Anteiso-C17:1 CoA  (cytosol)
   Genes: MYb71_1_309 or MYb71_1_622 or MYb71_2_1248

52. fatty-acid--CoA ligase (Iso-C17:1), EC 6.2.1.2, 6.2.1.3
   ATP + CoA + Fatty acid (Iso-C17:1) ⇌ PPi + H+ + AMP + Iso-C17:1 CoA  (cytosol)
   Genes: MYb71_1_309 or MYb71_1_622 or MYb71_2_1248

53. fatty-acid--CoA ligase (Iso-C14:0), EC 6.2.1.2, 6.2.1.3
   ATP + CoA + fa1 → PPi + AMP + Iso-C14:0 CoA  (cytosol)
   Genes: MYb71_1_309 or MYb71_1_622 or MYb71_2_1248

54. fatty-acid--CoA ligase (anteiso-C15:0), EC 6.2.1.2, 6.2.1.3
   ATP + CoA + fa4 → PPi + AMP + Anteiso-C15:0 CoA  (cytosol)
   Genes: MYb71_1_309 or MYb71_1_622 or MYb71_2_1248

55. fatty-acid--CoA ligase (Iso-C15:0), EC 6.2.1.2, 6.2.1.3
   ATP + CoA + fa3 → PPi + AMP + Iso-C15:0 CoA  (cytosol)
   Genes: MYb71_1_309 or MYb71_1_622 or MYb71_2_1248

56. fatty-acid--CoA ligase (Iso-C16:0), EC 6.2.1.2, 6.2.1.3
   ATP + CoA + fa6 → PPi + AMP + Iso-C16:0 CoA  (cytosol)
   Genes: MYb71_1_309 or MYb71_1_622 or MYb71_2_1248

57. fatty-acid--CoA ligase (Iso-C17:0), EC 6.2.1.2, 6.2.1.3
   ATP + CoA + fa11 → PPi + AMP + Iso-C17:0 CoA  (cytosol)
   Genes: MYb71_1_309 or MYb71_1_622 or MYb71_2_1248

58. octanal dehydrogenase, EC 1.2.1.3
   H2O + NAD + 1-Octanal → 2 H+ + NADH + octanoate  (cytosol)
   Genes: MYb71_1_2085 or MYb71_1_209 or MYb71_1_2136 or MYb71_1_215 or MYb71_1_2166 or MYb71_1_2357 or MYb71_1_2579 or MYb71_1_410 or MYb71_1_601 or MYb71_1_948 or MYb71_2_1016 or MYb71_2_1409 or MYb71_2_1903 or MYb71_2_2012 or MYb71_2_2113 or MYb71_2_260 or MYb71_2_451 or MYb71_2_757 or MYb71_2_917
   MetaNetX MNXR95760

59. acyl coa transferase (c18:1(c9)), EC 6.2.1.2, 6.2.1.3
   ATP + CoA + Oleate → PPi + H+ + AMP + cis-octadec-9-enoyl-coa  (cytosol)
   Genes: MYb71_1_309 or MYb71_1_622 or MYb71_2_1248
   MetaNetX MNXR122919

60. 3-Butyn-1-al:NAD+ oxidoreductase, EC 1.2.1.3
   H2O + NAD + 3-Butyn-1-al ⇌ 2 H+ + NADH + 3-Butynoate  (cytosol)
   Genes: MYb71_1_2085 or MYb71_1_209 or MYb71_1_2136 or MYb71_1_215 or MYb71_1_2166 or MYb71_1_2357 or MYb71_1_2579 or MYb71_1_410 or MYb71_1_601 or MYb71_1_948 or MYb71_2_1016 or MYb71_2_1409 or MYb71_2_1903 or MYb71_2_2012 or MYb71_2_2113 or MYb71_2_260 or MYb71_2_451 or MYb71_2_757 or MYb71_2_917

Subsystem: octane oxidation